One subsystem of 103817.8 (emmamglass/ProbioticsAndWomensHealth), a genome-scale metabolic model of Janibacter terrae: 11 reactions and 24 genes.
The model file names no subsystems; reactions are grouped by the subsystem or pathway that their identifiers have in BiGG, VMH, KEGG or MetaCyc, so a group may be only a fragment of its pathway.
Identifiers like euz:DVS28_a2994 are KEGG genes, often of other species, which seem to stand in for this genome's matching genes.

reaction | equation | compartment | EC | gene rule | PMID
Succinyl-Coa:2,3,4,5-Tetrahydropyridine-2,6-Dicarboxylate N-Succinyltransferase | Succinyl-CoA + tetrahydrodipicolinate + H2O ⇌ N-Succinyl-L-2-amino-6-oxopimelate + CoA | cytosol | 2.3.1.117 | euz:DVS28_a2994 or jli:EXU32_11440 or jte:ASJ30_03455 or slau:SLA_1436 | -
N-Succinyl-L-2,6-Diaminoheptanedioate:2-Oxoglutarate Amino-Transferase | 2-Oxoglutarate + N-Succinyl-L-2,6-diaminopimelate ⇌ L-Glutamate + N-Succinyl-L-2-amino-6-oxopimelate | cytosol | 2.6.1.17 | jte:ASJ30_08985 or jte:ASJ30_05060 | -
2-Aminoadipic Aminotransferase | L-2-Aminoadipate + 2-Oxoglutarate ⇌ 2-Oxoadipate + L-Glutamate | cytosol | 2.6.1.39 | abac:LuPra_01103 or dai:Desaci_2415 or sti:Sthe_2225 or kbs:EPA93_25850 or lros:LROSL1_2198 | -
N6-(L-1,3-Dicarboxypropyl)-L-Lysine:Nad+ Oxidoreductase (L-Lysine-Forming) | Saccharopine + H2O + NAD ⇌ 2-Oxoglutarate + L-Lysine + NADH + H+ | cytosol | 1.5.1.7 | teh:GKE56_07795 or msm:MSMEG_4632 | -
N-Succinyl-LL-2,6-diaminoheptanedioate amidohydrolase | N-Succinyl-L-2,6-diaminopimelate + H2O ⇌ LL-2,6-Diaminopimelate + Succinate | cytosol | 3.5.1.18 | tes:BW730_04045 or sgg:SGGBAA2069_c18030 or jte:ASJ30_03460 or amyc:CU254_17075 | -
DAPE | LL-2,6-Diaminopimelate ⇌ meso-2,6-Diaminopimelate | cytosol | 5.1.1.7 | jte:ASJ30_09905 | -
DAP-decarboxylase | H+ + meso-2,6-Diaminopimelate → CO2 + L-Lysine | cytosol | 4.1.1.20 | jte:ASJ30_04160 | -
Udp-N-Acetylmuramoyl-L-Alanyl-D-Glutamate:(L)-Meso-2,6-Diaminoheptanedioate Gamma-Ligase (Adp-Forming) | ATP + meso-2,6-Diaminopimelate + UDP-N-acetylmuramoyl-L-alanyl-D-glutamate → UDP-N-acetylmuramoyl-L-alanyl-D-gamma-glutamyl-meso-2-6-diaminopimelate + ADP + Phosphate + H+ | cytosol | 6.3.2.13 | jte:ASJ30_05825 | -
UDP-N-acetylmuramoyl-L-alanyl-D-glutamyl-meso-2,6-diaminopimeloyl-D-alanyl-D-alanine synthetase | Ala-Ala + UDP-N-acetylmuramoyl-L-alanyl-D-gamma-glutamyl-meso-2-6-diaminopimelate + ATP ⇌ UDP-N-acetylmuramoyl-L-alanyl-D-glutamyl-6-carboxy-L-lysyl-D-alanyl- D-alanine + ADP + Phosphate + H+ | cytosol | 6.3.2.10, 6.3.2.15 | jte:ASJ30_05830 or slac:SKTS_14590 or hmo:HM1_1592 | -
(S)-2,3,4,5-tetrahydropyridine-2,6-dicarboxylate:NAD(P)+ oxidoreductase | NAD + tetrahydrodipicolinate ⇌ Dihydrodipicolinate + NADH + H+ | cytosol | 1.3.1.26 | jte:ASJ30_10185 | -
(S)-2,3,4,5-tetrahydropyridine-2,6-dicarboxylate:NAD(P)+ oxidoreductase | NADP + tetrahydrodipicolinate ⇌ NADPH + H+ + Dihydrodipicolinate | cytosol | 1.3.1.26 | jte:ASJ30_10185 | -

Subsystem: Lysine biosynthesis